One subsystem of SRR9220787.asm1 (Gibbons-Lab/2021_microbiome_course_data), a genome-scale metabolic model of an organism or community that the file does not name: 3 reactions and 5 genes.
The model file names no subsystems; reactions are grouped by the subsystem or pathway that their identifiers have in BiGG, VMH, KEGG or MetaCyc, so a group may be only a fragment of its pathway.

1. Dihydrofolate reductase (NAD+), EC 1.5.1.3
   7,8-Dihydrofolate + H+ + NADH → NAD+ + 5,6,7,8-Tetrahydrofolate  (cytosol)
   Genes: k141_43_166 or k141_46_88

2. Glycine cleavage complex, EC 2.1.2.10
   S Aminomethyldihydrolipoylprotein CH6NS2X + 5,6,7,8-Tetrahydrofolate → Dihydrolipolprotein H2S2X + 5,10-Methylenetetrahydrofolate + Ammonium  (cytosol)
   Genes: k141_139_68 or (k141_139_67 and k141_139_68)

3. FGFT_1
   N1-(5-Phospho-D-ribosyl)glycinamide + H2O + 5,10-Methenyltetrahydrofolate → N2-Formyl-N1-(5-phospho-D-ribosyl)glycinamide + 2 H+ + 5,6,7,8-Tetrahydrofolate  (cytosol)
   Genes: k141_142_219

Subsystem: One carbon pool by folate